Organism: Saccharomyces cerevisiae S288C
Source: YMDB

Reactions of these enzymes among the pathway's metabolites:
1. PA(14:1(9Z)/15:1(9Z)) + Hydrogen Ion + Cytidine triphosphate => Pyrophosphate + CDP-DG(14:1(9Z)/15:1(9Z)); enzyme: Phosphatidate cytidylyltransferase (CDS1), Phosphatidate cytidylyltransferase, mitochondrial (TAM41)
2. CDP-DG(14:1(9Z)/15:1(9Z)) + Glycerol 3-phosphate => PGP(16:0/16:0) + Hydrogen Ion + Cytidine monophosphate; enzyme: CDP-diacylglycerol--glycerol-3-phosphate 3-phosphatidyltransferase (PGS1)
3. PGP(16:0/16:0) + water => phosphate + PG(16:0/16:0); enzyme: Phosphatidylglycerophosphatase GEP4, mitochondrial (GEP4)
4. PG(16:0/16:0) + CDP-DG(15:1(11Z)/28:0) => Cytidine monophosphate + Hydrogen Ion + CL(14:1(9Z)/15:1(9Z)/15:1(11Z)/28:0); enzyme: Cardiolipin synthase (CRD1)
5. CL(14:1(9Z)/15:1(9Z)/15:1(11Z)/28:0) => 1-MLCL(0:0/16:0/16:0/16:0); enzyme: Cld1p (N1P9W4)
6. 2-MLCL(16:0/16:0/16:0/0:0) => CL(14:1(9Z)/15:1(9Z)/15:1(11Z)/28:0); enzyme: Taz1p (N1NWI7)

Proteins:
Probable 1-acyl-sn-glycerol-3-phosphate acyltransferase (SLC1, YDL052C, P33333); Glycerol-3-phosphate O-acyltransferase 1 (GPT1, YBL011W, P32784); Glycerol-3-phosphate O-acyltransferase 2 (GPT2, YKR067W, P36148); Lysophospholipid acyltransferase (ALE1, YOR175C, Q08548); CDP-diacylglycerol--glycerol-3-phosphate 3-phosphatidyltransferase (PGS1, YCL004W, P25578); Phosphatidate cytidylyltransferase (CDS1, YBR029C, P38221); Cardiolipin synthase (CRD1, YDL142C, Q07560); Lipase 5 (TGL5, YOR081C, Q12043); Lipase 4 (TGL4, YKR089C, P36165); Phosphatidylglycerophosphatase GEP4, mitochondrial (GEP4, YHR100C, P38812); Taz1p (N1NWI7); Cld1p (N1P9W4); Mitochondrial distribution and morphology protein 35 (MDM35, YKL053C-A, O60200); Mitochondrial distribution and morphology protein 10 (MDM10, YAL010C, P18409); Maintenance of mitochondrial morphology protein 1 (MMM1, YLL006W, P41800); Mitochondrial distribution and morphology protein 34 (MDM34, YGL219C, P53083); Phosphatidate cytidylyltransferase, mitochondrial (TAM41, YGR046W, P53230); Protein UPS1, mitochondrial (UPS1, YLR193C, Q05776); Lysophosphatidic acid:oleoyl-CoA acyltransferase 1 (LOA1, YPR139C, Q06508); Mitochondrial distribution and morphology protein 12 (MDM12, YOL009C, Q92328)

Metabolites:
Coenzyme A; Glycerol 3-phosphate; Pyrophosphate; LPA(16:0/0:0); Cytidine triphosphate; Palmityl-CoA; Dihydroxyacetone phosphate; Cytidine monophosphate; NADPH; NADP; hexadec-2-enoyl-CoA; palmitoyl-CoA; hydron; water; phosphate; PA(16:0/16:1(9Z)); CL(14:1(9Z)/15:1(9Z)/15:1(11Z)/28:0); 1-MLCL(0:0/16:0/16:0/16:0); 2-MLCL(16:0/16:0/16:0/0:0); CDP-DG(14:1(9Z)/15:1(9Z)); CDP-DG(15:1(11Z)/28:0); PA(14:1(9Z)/15:1(9Z)); PGP(16:0/16:0); PG(16:0/16:0); Glycerone phosphate

Pathway: Cardiolipin Biosynthesis CL(14:1(9Z)/15:1(9Z)/15:1(11Z)/28:0) (PW010918)